Tryptophan synthesis in Hydrogenovibrio crunogenus
Subsystem of Thiomicrospira_crunogena_XCL-2_SEED_model (yw595/SEED), a genome-scale metabolic model of Hydrogenovibrio crunogenus. It holds 9 reactions and 9 genes.

reaction | equation | compartment | EC | gene rule | PMID
rxn00727: Chorismate pyruvate-lyase (amino-accepting) | L-Glutamine + Chorismate -> Pyruvate + L-Glutamate + H+ + Anthranilate | cytosol | 4.1.3.27 | peg.2108 and peg.2109 | -
rxn00791: N-(5-Phospho-D-ribosyl)anthranilate:pyrophosphate | Anthranilate + PRPP -> PPi + N-5-phosphoribosyl-anthranilate | cytosol | 2.4.2.18 | peg.2107 | -
rxn02508: N-(5-Phospho-beta-D-ribosyl)anthranilate ketol-isomerase | N-5-phosphoribosyl-anthranilate <-> 1-(2-carboxyphenylamino)-1-deoxyribulose 5-phosphate | cytosol | 5.3.1.24 | peg.1780 | -
rxn02507: 1-(2-Carboxyphenylamino)-1-deoxy-D-ribulose-5-phosphate | H+ + 1-(2-carboxyphenylamino)-1-deoxyribulose 5-phosphate -> H2O + CO2 + Indoleglycerol phosphate | cytosol | 4.1.1.48 | peg.2106 | -
rxn01964: L-Serine hydro-lyase (adding indoleglycerol-phosphate) | L-Serine + Indoleglycerol phosphate <-> H2O + L-Tryptophan + Glyceraldehyde3-phosphate | cytosol | 4.2.1.20 | (peg.1249 and peg.1778) or (peg.1778 and peg.1779) | -
rxn00474: L-Serine hydro-lyase (adding indoleglycerol-phosphate) | L-Serine + indol <-> H2O + L-Tryptophan | cytosol | 4.2.1.122, 4.2.1.20 | (peg.1249 and peg.1778) or (peg.1778 and peg.1779) | -
rxn01682: (1S,2R)-1-C-(indol-3-yl)glycerol 3-phosphate | Indoleglycerol phosphate <-> Glyceraldehyde3-phosphate + indol | cytosol | 4.2.1.20 | (peg.1249 and peg.1778) or (peg.1778 and peg.1779) | -
rxn03175: N-(5'-Phospho-D-ribosylformimino)-5-amino-1- | phosphoribosylformiminoaicar-phosphate <-> phosphoribulosylformimino-AICAR-phosphate | cytosol | 5.3.1.16 | peg.1270 | -
rxn00726: Chorismate pyruvate-lyase (amino-accepting) | NH3 + Chorismate -> H2O + Pyruvate + H+ + Anthranilate | cytosol | 4.1.3.27 | peg.2108 and peg.2109 | -

Genes: peg.2106, peg.1249, peg.1778, peg.1779, peg.2108, peg.2109, peg.1270, peg.2107, peg.1780